SRR9205603.asm1 (Gibbons-Lab/2021_microbiome_course_data): Cofactor and Prosthetic Group Biosynthesis
Organism: an organism or community that the file does not name
128 reactions and 109 genes.
The model file names no subsystems; reactions are grouped by the subsystem or pathway that their identifiers have in BiGG, VMH, KEGG or MetaCyc, so a group may be only a fragment of its pathway.

reaction | equation | compartment | EC | gene rule | PMID
4-amino-4-deoxychorismate synthase | Chorismate + L-Glutamine => 4-amino-4-deoxychorismate + L-Glutamate | cytosol | 2.6.1.85 | k141_157_90 or k141_39_47 or k141_39_48 or (k141_157_90 and k141_39_47) or (k141_39_47 and k141_39_48) | -
4-aminobenzoate synthase | 4-amino-4-deoxychorismate => 4-Aminobenzoate + H+ + Pyruvate | cytosol | 4.1.3.38 | k141_157_90 or k141_39_47 or k141_59_9 | -
Dihydropteroate synthase | 4-Aminobenzoate + 6-hydroxymethyl-dihydropterin pyrophosphate => Dihydropteroate + Diphosphate | cytosol | 2.5.1.15 | k141_111_29 | -
Dihydrofolate synthase | ATP + Dihydropteroate + L-Glutamate => ADP + 7,8-Dihydrofolate + H+ + Phosphate | cytosol | 6.3.2.12, 6.3.2.17 | k141_84_37 | -
Dihydrofolate reductase | 7,8-Dihydrofolate + H+ + Nicotinamide adenine dinucleotide phosphate - reduced <=> Nicotinamide adenine dinucleotide phosphate + 5,6,7,8-Tetrahydrofolate | cytosol | 1.5.1.3 | k141_110_16 or k141_110_17 or k141_111_220 | -
1-deoxy-D-xylulose 5-phosphate synthase | Glyceraldehyde 3-phosphate + H+ + Pyruvate => CO2 + 1-deoxy-D-xylulose 5-phosphate | cytosol | 2.2.1.7 | k141_135_15 or k141_40_21 | -
1-deoxy-D-xylulose reductoisomerase | 1-deoxy-D-xylulose 5-phosphate + H+ + Nicotinamide adenine dinucleotide phosphate - reduced => 2-C-methyl-D-erythritol 4-phosphate + Nicotinamide adenine dinucleotide phosphate | cytosol | 1.1.1.267 | k141_51_40 | -
2-C-methyl-D-erythritol 4-phosphate cytidylyltransferase | 2-C-methyl-D-erythritol 4-phosphate + CTP + H+ => 4-(cytidine 5'-diphospho)-2-C-methyl-D-erythritol + Diphosphate | cytosol | 2.7.7.60 | k141_150_23 or k141_64_17 | -
4-(cytidine 5'-diphospho)-2-C-methyl-D-erythritol kinase | 4-(cytidine 5'-diphospho)-2-C-methyl-D-erythritol + ATP => 2-phospho-4-(cytidine 5'-diphospho)-2-C-methyl-D-erythritol + ADP + H+ | cytosol | 2.7.1.148 | k141_162_12 | -
2-C-methyl-D-erythritol 2,4-cyclodiphosphate synthase | 2-phospho-4-(cytidine 5'-diphospho)-2-C-methyl-D-erythritol => 2-C-methyl-D-erythritol 2,4-cyclodiphosphate + CMP | cytosol | 4.6.1.12 | k141_64_17 | -
2C-methyl-D-erythritol 2,4 cyclodiphosphate dehydratase | 2-C-methyl-D-erythritol 2,4-cyclodiphosphate + Nicotinamide adenine dinucleotide - reduced => 1-hydroxy-2-methyl-2-(E)-butenyl 4-diphosphate + H2O + Nicotinamide adenine dinucleotide | cytosol | - | k141_32_34 | -
1-hydroxy-2-methyl-2-(E)-butenyl 4-diphosphate reductase (dmpp) | 1-hydroxy-2-methyl-2-(E)-butenyl 4-diphosphate + H+ + Nicotinamide adenine dinucleotide - reduced => Dimethylallyl diphosphate + H2O + Nicotinamide adenine dinucleotide | cytosol | 1.17.1.2 | k141_110_2 or k141_65_51 | -
Dimethylallyltranstransferase | Dimethylallyl diphosphate + Isopentenyl diphosphate => Geranyl diphosphate + Diphosphate | cytosol | 2.5.1.1 | k141_110_5 or k141_145_49 | -
Geranyltranstransferase | Geranyl diphosphate + Isopentenyl diphosphate => Farnesyl diphosphate + Diphosphate | cytosol | 2.5.1.10 | k141_110_5 or k141_111_165 or k141_145_49 | -
Octaprenyl pyrophosphate synthase | Farnesyl diphosphate + 5 Isopentenyl diphosphate => All-trans-Octaprenyl diphosphate + 5 Diphosphate | cytosol | 2.5.1.90 | k141_145_49 | -
1,4-dihydroxy-2-naphthoate octaprenyltransferase | 1,4-Dihydroxy-2-naphthoate + H+ + All-trans-Octaprenyl diphosphate => 2-Demethylmenaquinol 8 + CO2 + Diphosphate | cytosol | 2.5.1.74 | k141_51_29 | -
S-adenosylmethione:2-demthylmenaquinole methyltransferase (menaquinone 8) | 2-Demethylmenaquinol 8 + S-Adenosyl-L-methionine => S-Adenosyl-L-homocysteine + H+ + Menaquinol 8 | cytosol | 2.1.1.163 | k141_140_7 | -
Undecaprenyl diphosphate synthase | Farnesyl diphosphate + 8 Isopentenyl diphosphate + H+ => 8 Diphosphate + Undecaprenyl diphosphate | cytosol | 2.5.1.31 | k141_111_165 or (k141_111_165 and k141_145_49) | -
1-hydroxy-2-methyl-2-(E)-butenyl 4-diphosphate reductase (ipdp) | 1-hydroxy-2-methyl-2-(E)-butenyl 4-diphosphate + H+ + Nicotinamide adenine dinucleotide - reduced => H2O + Isopentenyl diphosphate + Nicotinamide adenine dinucleotide | cytosol | 1.17.1.2 | k141_65_51 | -
Pyridoxine 5'-phosphate synthase | 1-deoxy-D-xylulose 5-phosphate + Nicotinamide adenine dinucleotide + O-Phospho-4-hydroxy-L-threonine => CO2 + 2 H2O + H+ + Nicotinamide adenine dinucleotide - reduced + Pyridoxine 5'-phosphate + Phosphate | cytosol | - | k141_65_10 or (k141_150_28 and k141_65_10) | -
Pyridoxine 5'-phosphate oxidase | O2 + Pyridoxine 5'-phosphate => Hydrogen peroxide + Pyridoxal 5'-phosphate | cytosol | 1.4.3.5 | k141_78_57 | -
D-alanine transaminase | D-Alanine + Pyridoxal 5'-phosphate => Pyridoxamine 5'-phosphate + Pyruvate | cytosol | - | k141_157_40 | -
Pyridoxamine 5'-phosphate oxidase | H2O + O2 + Pyridoxamine 5'-phosphate => Hydrogen peroxide + Ammonium + Pyridoxal 5'-phosphate | cytosol | 1.4.3.5 | k141_78_57 | -
Alanine transaminase | L-Alanine + Pyridoxal 5'-phosphate => Pyridoxamine 5'-phosphate + Pyruvate | cytosol | - | k141_157_40 | -
Pyridoxal 5-phosphate phosphatase | H2O + Pyridoxal 5'-phosphate => Phosphate + Pyridoxal | cytosol | 3.1.3.74 | k141_105_26 | -
Pyridoxine 5-phosphate phosphatase | H2O + Pyridoxine 5'-phosphate => Phosphate + Pyridoxine | cytosol | 3.1.3.74 | k141_105_26 | -
Pyridoxine kinase | ATP + Pyridoxine => ADP + H+ + Pyridoxine 5'-phosphate | cytosol | 2.7.1.35 | k141_21_49 | -
Thiazole phosphate synthesis | ATP + L-Cysteine + 1-deoxy-D-xylulose 5-phosphate + L-Tyrosine => 4-Hydroxy-benzyl alcohol + 4-Methyl-5-(2-phosphoethyl)-thiazole + L-Alanine + AMP + CO2 + H2O + H+ + Diphosphate | cytosol | - | k141_137_30 or k141_48_20 or k141_48_23 or k141_9_21 or (k141_137_30 and k141_48_20) or (k141_48_20 and k141_48_21 and k141_48_23) or (k141_48_20 and k141_48_21 and k141_48_23 and k141_48_25) | -
Thiamine-phosphate diphosphorylase | 2-Methyl-4-amino-5-hydroxymethylpyrimidine diphosphate + 4-Methyl-5-(2-phosphoethyl)-thiazole + H+ => Diphosphate + Thiamin monophosphate | cytosol | 2.5.1.3 | k141_100_24 or k141_48_24 | -
Thiamine-phosphate kinase | ATP + Thiamin monophosphate => ADP + Thiamine diphosphate | cytosol | 2.7.4.16 | k141_116_16 | -
2-oxoglutarate decarboxylase | 2-Oxoglutarate + H+ + Thiamine diphosphate => CO2 + Succinate semialdehyde-thiamin diphosphate anion | cytosol | 4.1.1.71 | k141_105_24 | -
2-succinyl-6-hydroxy-2,4-cyclohexadiene 1-carboxylate synthase | Isochorismate + Succinate semialdehyde-thiamin diphosphate anion => 2-Succinyl-6-hydroxy-2,4-cyclohexadiene-1-carboxylate + Pyruvate + Thiamine diphosphate | cytosol | - | k141_105_24 | -
O-succinylbenzoate-CoA synthase | 2-Succinyl-6-hydroxy-2,4-cyclohexadiene-1-carboxylate => H2O + O-Succinylbenzoate | cytosol | 4.2.1.113 | - | -
O-succinylbenzoate-CoA ligase | ATP + Coenzyme A + O-Succinylbenzoate => AMP + Diphosphate + O-Succinylbenzoyl-CoA | cytosol | 6.2.1.26 | k141_109_21 | -
1,4-dihydroxy-2-napthoyl-CoA synthase | H+ + O-Succinylbenzoyl-CoA => 1,4-dihydroxy-2-napthoyl-CoA + H2O | cytosol | - | k141_105_23 | -
1,4-dihydroxy-2-napthoyl-CoA thioesterase | 1,4-dihydroxy-2-napthoyl-CoA + H2O => Coenzyme A + 1,4-Dihydroxy-2-naphthoate + H+ | cytosol | - | k141_105_26 | -
Naphthoate synthase | O-Succinylbenzoyl-CoA => Coenzyme A + 1,4-Dihydroxy-2-naphthoate | cytosol | 4.1.3.36 | k141_105_23 | -
Thiamin pyrophosphatase | H2O + Thiamine diphosphate => H+ + Phosphate + Thiamin monophosphate | cytosol | 3.6.1.-, 3.6.1.15 | k141_107_55 | -
8-amino-7-oxononanoate synthase | L-Alanine + H+ + Pimeloyl-CoA <=> 8-Amino-7-oxononanoate + CO2 + Coenzyme A | cytosol | 2.3.1.47 | k141_101_32 or k141_126_51 or k141_82_15 | -
Adenosylmethionine-8-amino-7-oxononanoate transaminase | 8-Amino-7-oxononanoate + S-Adenosyl-L-methionine <=> S-Adenosyl-4-methylthio-2-oxobutanoate + 7,8-Diaminononanoate | cytosol | 2.6.1.62 | k141_126_52 | -
Dethiobiotin synthase | ATP + CO2 + 7,8-Diaminononanoate => ADP + Dethiobiotin + 3 H+ + Phosphate | cytosol | 6.3.3.3 | k141_126_48 | -
Biotin synthase (ala-L producing) | L-Cysteine + Dethiobiotin <=> L-Alanine + Biotin + 2 H+ | cytosol | - | k141_126_52 | -
Biotin synthase | Dethiobiotin + 2 Sulfur <=> Biotin + Hydrogen sulfide | cytosol | 2.8.1.6 | k141_126_52 or k141_9_22 | -
Biotin synthase | S-Adenosyl-L-methionine + Dethiobiotin + Sulfur => Biotin + 5'-Deoxyadenosine + H+ + L-Methionine | cytosol | 2.8.1.6 | k141_126_52 | -
5'-deoxyadenosine nuclosidase | 5'-Deoxyadenosine + H2O => 5'-deoxyribose + Adenine | cytosol | - | - | -
DTBTST | 2 S-Adenosyl-L-methionine + Dethiobiotin + Sulfur => Biotin + 2 5'-Deoxyadenosine + 2 L-Methionine | cytosol | - | k141_126_52 | -
Glutamyl-tRNA synthetase | ATP + L-Glutamate + TRNA (Glu) => AMP + L-Glutamyl-tRNA(Glu) + Diphosphate | cytosol | 6.1.1.17, 6.1.1.24 | k141_37_8 or k141_84_27 | -
Glutamyl-tRNA reductase | L-Glutamyl-tRNA(Glu) + H+ + Nicotinamide adenine dinucleotide phosphate - reduced => L-Glutamate 1-semialdehyde + Nicotinamide adenine dinucleotide phosphate + TRNA (Glu) | cytosol | 1.2.1.70 | - | -
Glutamate-1-semialdehyde aminotransferase | L-Glutamate 1-semialdehyde <=> 5-Amino-4-oxopentanoate | cytosol | 5.4.3.8 | - | -
Porphobilinogen synthase | 2 5-Amino-4-oxopentanoate => 2 H2O + H+ + Porphobilinogen | cytosol | 4.2.1.24 | - | -
O-Phospho-4-hydroxy-L-threonine:2-oxoglutarate aminotransferase | L-Glutamate + 2-Oxo-3-hydroxy-4-phosphobutanoate <=> 2-Oxoglutarate + O-Phospho-4-hydroxy-L-threonine | cytosol | 2.6.1.52 | k141_141_140 | -
2-succinyl-5-enolpyruvyl-6-hydroxy-3-cyclohexene-1-carboxylate synthase | 2-Oxoglutarate + H+ + Isochorismate => 2-succinyl-5-enolpyruvyl-6-hydroxy-3-cyclohexene-1-carboxylate + CO2 | cytosol | 2.2.1.9 | k141_105_24 | -
2-succinyl-6-hydroxy-2,4-cyclohexadiene 1-carboxylate synthase | 2-succinyl-5-enolpyruvyl-6-hydroxy-3-cyclohexene-1-carboxylate => 2-Succinyl-6-hydroxy-2,4-cyclohexadiene-1-carboxylate + Pyruvate | cytosol | 4.2.99.20 | k141_105_24 | -
4-Hydroxy-L-threonine synthase | H2O + O-Phospho-4-hydroxy-L-threonine => 4-Hydroxy-L-threonine + Phosphate | cytosol | 4.2.3.1 | k141_86_187 | -
4-Hydroxy-L-threonine kinase | 4-Hydroxy-L-threonine + ATP => ADP + H+ + O-Phospho-4-hydroxy-L-threonine | cytosol | 2.7.1 | - | -
Adenosyl cobinamide kinase | Adenosyl cobinamide + ATP => Adenosyl cobinamide phosphate + ADP + H+ | cytosol | 2.7.1.156 | k141_146_41 | -
4-amino-2-methyl-5-phosphomethylpyrimidine synthetase | 5-amino-1-(5-phospho-D-ribosyl)imidazole + H2O + Nicotinamide adenine dinucleotide => 4-Amino-2-methyl-5-phosphomethylpyrimidine + 2 Formate + 3 H+ + Nicotinamide adenine dinucleotide - reduced | cytosol | - | k141_48_22 | -
Phosphomethylpyrimidine kinase | 4-Amino-2-methyl-5-phosphomethylpyrimidine + ATP => 2-Methyl-4-amino-5-hydroxymethylpyrimidine diphosphate + ADP | cytosol | 2.7.4.7 | k141_100_24 or k141_21_49 | -
Aspartate 1-decarboxylase | L-Aspartate + H+ => Beta-Alanine + CO2 | cytosol | 4.1.1.11, 4.1.1.15 | k141_140_46 or k141_23_17 | -
Pantothenate synthase | Beta-Alanine + ATP + (R)-Pantoate => AMP + H+ + (R)-Pantothenate + Diphosphate | cytosol | 6.3.2.1 | k141_140_45 | -
Pantothenate kinase | ATP + (R)-Pantothenate => D-4'-Phosphopantothenate + ADP + H+ | cytosol | 2.7.1.33 | - | -
Phosphopantothenate-cysteine ligase | D-4'-Phosphopantothenate + CTP + L-Cysteine => N-((R)-4-Phosphopantothenoyl)-L-cysteine + CMP + H+ + Diphosphate | cytosol | 6.3.2.5 | k141_82_6 | -
Phosphopantothenoylcysteine decarboxylase | N-((R)-4-Phosphopantothenoyl)-L-cysteine + H+ => CO2 + Pantetheine 4'-phosphate | cytosol | 4.1.1.36 | k141_82_6 | -
Pantetheine-phosphate adenylyltransferase | ATP + H+ + Pantetheine 4'-phosphate => Dephospho-CoA + Diphosphate | cytosol | 2.7.7.3 | k141_156_115 | -
Dephospho-CoA kinase | ATP + Dephospho-CoA => ADP + Coenzyme A + H+ | cytosol | 2.7.1.24 | k141_69_7 | -
L-aspartate oxidase | L-Aspartate + Ubiquinone-8 => H+ + Iminoaspartate + Ubiquinol-8 | cytosol | - | k141_76_29 | -
Quinolinate synthase | Dihydroxyacetone phosphate + Iminoaspartate => 2 H2O + Phosphate + Quinolinate | cytosol | 2.5.1.72 | k141_107_53 | -
Nicotinate-nucleotide diphosphorylase (carboxylating) | 2 H+ + 5-Phospho-alpha-D-ribose 1-diphosphate + Quinolinate => CO2 + Nicotinate D-ribonucleotide + Diphosphate | cytosol | 2.4.2.19 | k141_78_72 | -
L-aspartate oxidase | L-Aspartate + Menaquinone 8 => H+ + Iminoaspartate + Menaquinol 8 | cytosol | - | k141_76_29 | -
L-aspartate oxidase | L-Aspartate + Fumarate => H+ + Iminoaspartate + Succinate | cytosol | 1.5.99 | k141_76_29 | -
L-aspartate oxidase | L-Aspartate + O2 => Hydrogen peroxide + H+ + Iminoaspartate | cytosol | 1.4.3.16 | k141_76_29 | -
6-carboxyhexanoate-CoA ligase | ATP + Coenzyme A + Pimelate => AMP + Pimeloyl-CoA + Diphosphate | cytosol | 6.2.1.14 | - | -
3,4-Dihydroxy-2-butanone-4-phosphate synthase | D-Ribulose 5-phosphate => 3,4-dihydroxy-2-butanone 4-phosphate + Formate | cytosol | 4.1.99.12 | k141_86_201 | -
Riboflavin synthase | 4-(1-D-Ribitylamino)-5-aminouracil + 3,4-dihydroxy-2-butanone 4-phosphate => 6,7-Dimethyl-8-(1-D-ribityl)lumazine + 2 H2O + Phosphate | cytosol | 2.5.1.78, 2.5.1.9 | k141_140_24 or k141_84_21 or (k141_140_24 and k141_84_21) | -
Riboflavin synthase | 2 6,7-Dimethyl-8-(1-D-ribityl)lumazine => 4-(1-D-Ribitylamino)-5-aminouracil + Riboflavin C17H20N4O6 | cytosol | 2.5.1.9 | k141_140_24 or k141_84_21 or (k141_140_24 and k141_84_21) | -
Riboflavin kinase | ATP + Riboflavin C17H20N4O6 => ADP + FMN C17H19N4O9P + H+ | cytosol | 2.7.1.26 | k141_32_50 | -
FMN adenylyltransferase | ATP + FMN C17H19N4O9P + H+ => Flavin adenine dinucleotide oxidized + Diphosphate | cytosol | 2.7.7.2 | k141_32_50 | -
FMN reductase | FMN C17H19N4O9P + H+ + Nicotinamide adenine dinucleotide phosphate - reduced => Reduced FMN + Nicotinamide adenine dinucleotide phosphate | cytosol | 1.5.1.-, 1.5.1.38, 1.5.1.39 | k141_39_32 or k141_40_16 | -
2 3 dihydroxybenzoylserine hydrolase | 2,3-dihydroxybenzoylserine + H2O => 2,3-Dihydroxybenzoate + L-Serine | cytosol | - | - | -
2,3-dihydro-2,3-dihydroxybenzoate dehydrogenase | 2,3-Dihydro-2,3-dihydroxybenzoate + Nicotinamide adenine dinucleotide <=> 2,3-Dihydroxybenzoate + H+ + Nicotinamide adenine dinucleotide - reduced | cytosol | 1.3.1.28 | k141_111_220 | -
1-Deoxy-D-xylulose kinase | ATP + 1-deoxy-D-xylulose => ADP + 1-deoxy-D-xylulose 5-phosphate + H+ | cytosol | 2.7.1 | k141_100_26 | -
Erythrose 4-phosphate dehydrogenase | D-Erythrose 4-phosphate + H2O + Nicotinamide adenine dinucleotide <=> 4-Phospho-D-erythronate + 2 H+ + Nicotinamide adenine dinucleotide - reduced | cytosol | 1.2.1.72 | k141_140_34 | -
Erythronate 4-phosphate (4per) dehydrogenase | 4-Phospho-D-erythronate + Nicotinamide adenine dinucleotide <=> H+ + Nicotinamide adenine dinucleotide - reduced + 2-Oxo-3-hydroxy-4-phosphobutanoate | cytosol | 1.1.1.290 | k141_78_59 or k141_93_28 | -
GDP diphosphokinase | ATP + GDP => AMP + H+ + Guanosine 3',5'-bis(diphosphate) | cytosol | 2.7.6.5 | k141_132_19 or k141_66_10 | -
Guanosine-3',5'-bis(diphosphate) 3'-diphosphatase | H2O + Guanosine 3',5'-bis(diphosphate) => GDP + Diphosphate | cytosol | 3.1.7.2 | k141_65_45 or k141_66_10 | -
Glutathione oxidoreductase | Oxidized glutathione + H+ + Nicotinamide adenine dinucleotide phosphate - reduced <=> 2 Reduced glutathione + Nicotinamide adenine dinucleotide phosphate | cytosol | 1.8.1.7 | k141_32_7 or k141_37_17 or k141_78_90 | -
Formaldehyde glutathione ligase (spontaneous) | Formaldehyde + Reduced glutathione <=> Hydroxymethylglutathione | cytosol | 4.4.1.22 | none (spontaneous) | -
Formaldehyde dehydrogenase | Hydroxymethylglutathione + Nicotinamide adenine dinucleotide <=> S-Formylglutathione + H+ + Nicotinamide adenine dinucleotide - reduced | cytosol | 1.1.1.284 | k141_137_179 or k141_21_117 | -
S-Formylglutathione hydralase | S-Formylglutathione + H2O => Formate + Reduced glutathione + H+ | cytosol | 3.1.2.12 | k141_155_50 | -
Glutathione hydralase (periplasmic) | Reduced glutathione + H2O => Cys Gly + L-Glutamate | periplasm | 3.4.19.13 | - | -
GTP cyclohydrolase I | GTP + H2O => 2-Amino-4-hydroxy-6-(erythro-1,2,3-trihydroxypropyl)dihydropteridine triphosphate + Formate + H+ | cytosol | 3.5.4.16 | k141_150_15 | -
Dihydroneopterin triphosphate pyrophosphatase | 2-Amino-4-hydroxy-6-(erythro-1,2,3-trihydroxypropyl)dihydropteridine triphosphate + H2O => Dihydroneopterin monophosphate + H+ + Diphosphate | cytosol | 3.6.1.67 | k141_109_78 or k141_141_156 or k141_9_11 | -
Dihydroneopterin monophosphate dephosphorylase | Dihydroneopterin monophosphate + H2O => Dihydroneopterin + Phosphate | cytosol | 3.6.1.- | k141_107_62 or k141_141_156 or k141_9_11 | -
Dihydroneopterin aldolase reversible | Dihydroneopterin <=> 6-hydroxymethyl dihydropterin + Glycolaldehyde | cytosol | 4.1.2.25 | k141_54_52 | -
6-hydroxymethyl-dihydropterin pyrophosphokinase | 6-hydroxymethyl dihydropterin + ATP => 6-hydroxymethyl-dihydropterin pyrophosphate + AMP + H+ | cytosol | 2.7.6.3 | k141_111_29 or k141_76_4 | -
GTP cyclohydrolase II (25drapp) | GTP + 3 H2O => 2,5-Diamino-6-(ribosylamino)-4-(3H)-pyrimidinone 5'-phosphate + Formate + 2 H+ + Diphosphate | cytosol | 3.5.4.25 | k141_86_201 | -
Diaminohydroxyphosphoribosylaminopryrimidine deaminase (25drapp) | 2,5-Diamino-6-(ribosylamino)-4-(3H)-pyrimidinone 5'-phosphate + H2O + H+ => 5-Amino-6-(5'-phosphoribosylamino)uracil + Ammonium | cytosol | 3.5.4.26 | k141_111_167 | -
5-amino-6-(5-phosphoribosylamino)uracil reductase | 5-Amino-6-(5'-phosphoribosylamino)uracil + H+ + Nicotinamide adenine dinucleotide phosphate - reduced => 5-Amino-6-(5'-phosphoribitylamino)uracil + Nicotinamide adenine dinucleotide phosphate | cytosol | 1.1.1.193 | k141_111_167 | -
Pyrimidine phosphatase | 5-Amino-6-(5'-phosphoribitylamino)uracil + H2O => 4-(1-D-Ribitylamino)-5-aminouracil + Phosphate | cytosol | 3.1.3.-, 3.1.3.104 | k141_135_57 or (k141_140_24 and k141_84_21) | -
GTP diphosphokinase | ATP + GTP => AMP + Guanosine 3'-diphosphate 5'-triphosphate + H+ | cytosol | 2.7.6.5 | k141_132_19 or k141_66_10 | -
Guanosine 3'-diphosphate 5'-triphosphate 3'-diphosphatase | Guanosine 3'-diphosphate 5'-triphosphate + H2O => GTP + Diphosphate | cytosol | 3.1.7.2 | k141_65_45 or k141_66_10 | -
Hydroxyethylthiazole kinase | 4-Methyl-5-(2-hydroxyethyl)-thiazole + ATP => 4-Methyl-5-(2-phosphoethyl)-thiazole + ADP + H+ | cytosol | 2.7.1.50 | k141_48_24 or k141_9_21 | -
Hydroxymethylpyrimidine kinase (ATP) | 4-Amino-5-hydroxymethyl-2-methylpyrimidine + ATP => 4-Amino-2-methyl-5-phosphomethylpyrimidine + ADP + H+ | cytosol | 2.7.1.49 | k141_100_24 | -
Isochorismate synthase | Chorismate <=> Isochorismate | cytosol | 5.4.4.2 | k141_105_24 or k141_105_25 | -
Isochorismatase | H2O + Isochorismate => 2,3-Dihydro-2,3-dihydroxybenzoate + Pyruvate | cytosol | 3.3.2.1 | - | -
Lipoate-ATP adenylate transferase | ATP + Lipoate + H+ => Lipoyl-AMP + Diphosphate | cytosol | 2.7.7.63, 6.3.1.20 | k141_59_117 | -
Lipoyl-adenylate protein ligase | Lipoyl-AMP => AMP + Lipoate (protein bound) | cytosol | - | k141_59_117 | -
3-methyl-2-oxobutanoate hydroxymethyltransferase | 3-Methyl-2-oxobutanoate + H2O + 5,10-Methylenetetrahydrofolate => 2-Dehydropantoate + 5,6,7,8-Tetrahydrofolate | cytosol | 2.1.2.11 | k141_132_17 | -
2-dehydropantoate 2-reductase | 2-Dehydropantoate + H+ + Nicotinamide adenine dinucleotide phosphate - reduced => Nicotinamide adenine dinucleotide phosphate + (R)-Pantoate | cytosol | 1.1.1.169 | k141_146_13 | -
NAD diphosphatase | H2O + Nicotinamide adenine dinucleotide => AMP + 2 H+ + NMN | cytosol | 3.6.1.22, 3.6.1.9 | k141_156_99 or k141_42_3 or k141_78_88 | -
Nicotinamide-nucleotide adenylyltransferase | ATP + H+ + NMN => Nicotinamide adenine dinucleotide + Diphosphate | cytosol | 2.7.7.1, 2.7.7.18 | k141_51_32 | -
Nicotinamide-nucleotide amidase | H2O + NMN => Ammonium + Nicotinate D-ribonucleotide | cytosol | 3.5.1.42 | k141_141_342 | -
NAD kinase | ATP + Nicotinamide adenine dinucleotide => ADP + H+ + Nicotinamide adenine dinucleotide phosphate | cytosol | 2.7.1.23 | k141_150_29 | -
NAD nucleosidase | H2O + Nicotinamide adenine dinucleotide => ADPribose + H+ + Nicotinamide | cytosol | 3.2.2.5, 3.2.2.6, 3.5.1.- | - | -
Nicotinamidase | H2O + Nicotinamide => Nicotinate + Ammonium | cytosol | 3.5.1.19 | k141_86_155 | -
Nicotinic acid mononucleotide pyrophosphorylase | ATP + H2O + Nicotinate + 5-Phospho-alpha-D-ribose 1-diphosphate => ADP + Nicotinate D-ribonucleotide + Phosphate + Diphosphate | cytosol | 6.3.4.21 | k141_51_11 | -
NAD synthase (nh3) | ATP + Deamino-NAD+ + Ammonium => AMP + H+ + Nicotinamide adenine dinucleotide + Diphosphate | cytosol | 6.3.1.5, 6.3.5.1 | k141_59_171 | -
Pyridoxamine kinase | ATP + Pyridoxamine => ADP + H+ + Pyridoxamine 5'-phosphate | cytosol | 2.7.1.35 | k141_21_49 | -
Tyrosine lyase | S-Adenosyl-L-methionine + Nicotinamide adenine dinucleotide phosphate - reduced + L-Tyrosine => P-Cresol + 5'-Deoxyadenosine + Dehydroglycine + H+ + L-Methionine + Nicotinamide adenine dinucleotide phosphate | cytosol | 4.1.99.19 | k141_48_23 | -
Uroporphyrinogen-III synthase | Hydroxymethylbilane => H2O + Uroporphyrinogen III | cytosol | 4.2.1.75 | - | -
Uroporphyrinogen methyltransferase | 2 S-Adenosyl-L-methionine + Uroporphyrinogen III => 2 S-Adenosyl-L-homocysteine + Dihydrosirohydrochlorin + H+ | cytosol | 2.1.1.107 | k141_86_120 | -
Sirohydrochlorin dehydrogenase (NAD) | Dihydrosirohydrochlorin + Nicotinamide adenine dinucleotide => H+ + Nicotinamide adenine dinucleotide - reduced + Sirohydrochlorin | cytosol | 1.3.1.76 | k141_86_120 | -
Sirohydrochlorin ferrochelatase | Fe2+ + Sirohydrochlorin => 3 H+ + Siroheme | cytosol | 4.99.1.4 | k141_86_120 | -
Uroporphyrinogen decarboxylase (uroporphyrinogen III) | 4 H+ + Uroporphyrinogen III => 4 CO2 + Coproporphyrinogen III | cytosol | 4.1.1.37 | - | -
Coproporphyrinogen oxidase (O2 required) | Coproporphyrinogen III + 2 H+ + O2 => 2 CO2 + 2 H2O + Protoporphyrinogen IX | cytosol | 1.3.3.3 | k141_86_33 | -
Protoporphyrinogen oxidase (aerobic) | 1.5 O2 + Protoporphyrinogen IX => 3 H2O + Protoporphyrin | cytosol | 1.3.3.4 | k141_111_168 | -
Ferrochelatase | Fe2+ + Protoporphyrin => 2 H+ + Protoheme | cytosol | 4.99.1.1 | k141_141_78 | -
Oxygen Independent coproporphyrinogen-III oxidase | 2 S-Adenosyl-L-methionine + Coproporphyrinogen III => 2 CO2 + 2 5'-Deoxyadenosine + 2 L-Methionine + Protoporphyrinogen IX | cytosol | 1.3.98.3, 1.3.99.22 | k141_40_35 or k141_86_33 | -

Genes: k141_86_187, k141_157_90, k141_39_47, k141_59_9, k141_39_48, k141_146_41, k141_157_40, k141_126_52, k141_140_7, k141_48_22, k141_101_32, k141_126_51, k141_82_15, k141_111_167, k141_140_46, k141_23_17, k141_76_29, k141_9_22, k141_162_12, k141_86_33, k141_40_35, k141_86_201, k141_126_48, k141_111_220, k141_110_16, k141_110_17, k141_84_37, k141_51_29, k141_105_23, k141_105_26, k141_54_52, k141_111_29, k141_110_5, k141_145_49, k141_110_2, k141_65_51, k141_107_62, k141_141_156, k141_9_11, k141_109_78, k141_69_7, k141_146_13, k141_51_40, k141_135_15, k141_40_21, k141_100_26, k141_140_34, k141_137_179, k141_21_117, k141_141_78, k141_32_50, k141_39_32, k141_40_16, k141_132_19, k141_66_10, k141_65_45, k141_37_8, k141_84_27, k141_111_165, k141_32_7, k141_37_17, k141_78_90, k141_150_15, k141_48_24, k141_9_21, k141_100_24, k141_76_4, k141_105_24, k141_105_25, k141_59_117, k141_32_34, k141_64_17, k141_150_23, k141_132_17, k141_156_99, k141_42_3, k141_78_88, k141_150_29, k141_59_171, k141_51_11, k141_51_32, k141_141_342, k141_86_155, k141_78_72, k141_141_140, k141_140_45, k141_78_57, k141_65_10, k141_150_28, k141_78_59, k141_93_28, k141_135_57, k141_140_24, k141_84_21, k141_21_49, k141_82_6, k141_111_168, k141_156_115, k141_107_53, k141_155_50, k141_86_120, k141_109_21, k141_107_55, k141_137_30, k141_48_20, k141_48_23, k141_48_21, k141_48_25, k141_116_16